Reactions with no subsystem in an organism or community that the file does not name (part 2 of 2)
Subsystem of 2014_5_22_model (marichards/methanococcus), a genome-scale metabolic model of an organism or community that the file does not name. It holds 229 reactions and 112 genes.

reaction | equation | compartment | EC | gene rule | PMID
rxn10100_c0: 3-hydroxy-myristoyl-ACP synthesis | 2 H + NADPH + Malonyl-acyl-carrierprotein- + Dodecanoyl-ACP -> CO2 + NADP + ACP + HMA | cytosol | - | - | -
rxn10954_c0: C180SN | 7 CO2 + 8 H2O + 16 NADP + 7 ACP + Octadecanoyl-ACP -> 23 H + 16 NADPH + 7 Malonyl-acyl-carrierprotein- + Acetoacetyl-ACP | cytosol | - | - | -
rxn05388_c0: 5-methyl-hexanoyl-ACP:malonyl-[acyl-carrier-protein] C-acyltransferase (decarboxylating) | H + 5-methyl-hexanoyl-ACP + Malonyl-acyl-carrierprotein- -> CO2 + ACP + 7-methyl-3-oxo-octanoyl-ACP | cytosol | 2.3.1.0 | mmp1211 | -
rxn05389_c0: 7-methyl-3-oxo-octanoyl-ACP:NADP+ oxidoreductase | H + NADPH + 7-methyl-3-oxo-octanoyl-ACP -> NADP + 7-methyl-3-hydroxy-octanoyl-ACP | cytosol | 1.1.1.0 | - | -
rxn05390_c0: 7-methyl-3-hydroxy-octanoyl-ACP hydro-lyase | 7-methyl-3-hydroxy-octanoyl-ACP -> H2O + 7-methyl-trans-oct-2-enoyl-ACP | cytosol | 4.2.1.0 | - | -
rxn05391_c0: 7-methyl-trans-oct-2-enoyl-ACP:NADP+ oxidoreductase (A-specific) | H + NADPH + 7-methyl-trans-oct-2-enoyl-ACP -> NADP + 7-methyl-octanoyl-ACP | cytosol | 1.3.1.0 | - | -
rxn05392_c0: 7-methyl-octanoyl-ACP:malonyl-[acyl-carrier-protein] C-acyltransferase (decarboxylating) | H + Malonyl-acyl-carrierprotein- + 7-methyl-octanoyl-ACP -> CO2 + ACP + 9-methyl-3-oxo-decanoyl-ACP | cytosol | 2.3.1.0 | mmp1211 | -
rxn05393_c0: 9-methyl-3-oxo-decanoyl-ACP:NADP+ oxidoreductase | H + NADPH + 9-methyl-3-oxo-decanoyl-ACP -> NADP + 9-methyl-3-hydroxy-decanoyl-ACP | cytosol | 1.1.1.0 | - | -
rxn05394_c0: 9-methyl-3-hydroxy-decanoyl-ACP hydro-lyase | 9-methyl-3-hydroxy-decanoyl-ACP -> H2O + 9-methyl-trans-dec-2-enoyl-ACP | cytosol | 4.2.1.0 | - | -
rxn05395_c0: 9-methyl-trans-dec-2-enoyl-ACP:NADP+ oxidoreductase (A-specific) | H + NADPH + 9-methyl-trans-dec-2-enoyl-ACP -> NADP + 9-methyl-decanoyl-ACP | cytosol | 1.3.1.0 | - | -
rxn05396_c0: 9-methyl-decanoyl-ACP:malonyl-[acyl-carrier-protein] C-acyltransferase (decarboxylating) | H + Malonyl-acyl-carrierprotein- + 9-methyl-decanoyl-ACP -> CO2 + ACP + 11-methyl-3-oxo-dodecanoyl-ACP | cytosol | 2.3.1.0 | mmp1211 | -
rxn05397_c0: 11-methyl-3-oxo-dodecanoyl-ACP:NADP+ oxidoreductase | H + NADPH + 11-methyl-3-oxo-dodecanoyl-ACP -> NADP + 11-methyl-3-hydroxy-dodecanoyl-ACP | cytosol | 1.1.1.0 | - | -
rxn05398_c0: 11-methyl-3-hydroxy-dodecanoyl-ACP hydro-lyase | 11-methyl-3-hydroxy-dodecanoyl-ACP -> H2O + 11-methyl-trans-dodec-2-enoyl-ACP | cytosol | 4.2.1.0 | - | -
rxn05399_c0: 11-methyl-trans-dodec-2-enoyl-ACP:NADP+ oxidoreductase (A-specific) | H + NADPH + 11-methyl-trans-dodec-2-enoyl-ACP -> NADP + 11-methyl-dodecanoyl-ACP | cytosol | 1.3.1.0 | - | -
rxn05400_c0: 11-methyl-dodecanoyl-ACP:malonyl-[acyl-carrier-protein] C-acyltransferase (decarboxylating) | H + Malonyl-acyl-carrierprotein- + 11-methyl-dodecanoyl-ACP -> CO2 + ACP + 13-methyl-3-oxo-tetra-decanoyl-ACP | cytosol | 2.3.1.0 | mmp1211 | -
rxn05401_c0: 13-methyl-3-oxo-tetra-decanoyl-ACP:NADP+ oxidoreductase | H + NADPH + 13-methyl-3-oxo-tetra-decanoyl-ACP -> NADP + 13-methyl-3-hydroxy-tetra-decanoyl-ACP | cytosol | 1.1.1.0 | - | -
rxn05402_c0: 13-methyl-3-hydroxy-tetra-decanoyl-ACP hydro-lyase | 13-methyl-3-hydroxy-tetra-decanoyl-ACP -> H2O + 13-methyl-trans-tetra-dec-2-enoyl-ACP | cytosol | 4.2.1.0 | - | -
rxn05403_c0: 13-methyl-trans-tetra-dec-2-enoyl-ACP:NADP+ oxidoreductase (A-specific) | H + NADPH + 13-methyl-trans-tetra-dec-2-enoyl-ACP -> NADP + 13-methyl-tetra-decanoyl-ACP | cytosol | 1.3.1.0 | - | -
rxn05404_c0: 13-methyl-tetra-decanoyl-ACP:malonyl-[acyl-carrier-protein] C-acyltransferase (decarboxylating) | H + Malonyl-acyl-carrierprotein- + 13-methyl-tetra-decanoyl-ACP -> CO2 + ACP + 15-methyl-3-oxo-hexa-decanoyl-ACP | cytosol | 2.3.1.0 | mmp1211 | -
rxn05405_c0: 15-methyl-3-oxo-hexa-decanoyl-ACP:NADP+ oxidoreductase | H + NADPH + 15-methyl-3-oxo-hexa-decanoyl-ACP -> NADP + 15-methyl-3-hydroxy-hexa-decanoyl-ACP | cytosol | 1.1.1.0 | - | -
rxn05406_c0: 15-methyl-3-hydroxy-hexa-decanoyl-ACP hydro-lyase | 15-methyl-3-hydroxy-hexa-decanoyl-ACP -> H2O + 15-methyl-trans-hexa-dec-2-enoyl-ACP | cytosol | 4.2.1.0 | - | -
rxn05444_c0: 15-methyl-trans-hexa-dec-2-enoyl-ACP:NAD+ oxidoreductase (A-specific) | H + NADH + 15-methyl-trans-hexa-dec-2-enoyl-ACP -> NAD + 15-methyl-hexa-decanoyl-ACP | cytosol | 1.3.1.0 | - | -
rxn05454_c0: 15-methyl-hexa-decanoyl-ACP:[acyl-carrier-protein] transferase | CoA + 15-methyl-hexa-decanoyl-ACP -> Iso C170 CoA C38H64N7O17P3S1 + ACP | cytosol | 2.3.1.0 | - | -
rxn05358_c0: 2-methylbutanoyl-CoA:[acyl-carrier-protein] transferase | ACP + 2-Methylbutyryl-CoA -> CoA + 2-methylbutyryl-ACP | cytosol | 2.3.1.0 | - | -
rxn05359_c0: 4-methyl-3-oxo-hexanoyl-ACP:malonyl-[acyl-carrier-protein] C-acyltransferase (decarboxylating) | H + Malonyl-acyl-carrierprotein- + 2-methylbutyryl-ACP -> CO2 + ACP + 4-methyl-3-oxo-hexanoyl-ACP | cytosol | 2.3.1.0 | mmp1211 | -
rxn05360_c0: 4-methyl-3-oxo-hexanoyl-ACP:NADP+ oxidoreductase | H + NADPH + 4-methyl-3-oxo-hexanoyl-ACP -> NADP + 4-methyl-3-hydroxy-hexanoyl-ACP | cytosol | 1.1.1.0 | - | -
rxn05361_c0: 4-methyl-3-hydroxy-hexanoyl-ACP hydro-lyase | 4-methyl-3-hydroxy-hexanoyl-ACP -> H2O + 4-methyl-trans-hex-2-enoyl-ACP | cytosol | 4.2.1.0 | - | -
rxn05362_c0: 4-methyl-trans-hex-2-enoyl-ACP:NADP+ oxidoreductase (A-specific) | H + NADPH + 4-methyl-trans-hex-2-enoyl-ACP -> NADP + 4-methyl-hexanoyl-ACP | cytosol | 1.3.1.0 | - | -
rxn05363_c0: 4-methyl-hexanoyl-ACP:malonyl-[acyl-carrier-protein] C-acyltransferase (decarboxylating) | H + Malonyl-acyl-carrierprotein- + 4-methyl-hexanoyl-ACP -> CO2 + ACP + 6-methyl-3-oxo-octanoyl-ACP | cytosol | 2.3.1.0 | mmp1211 | -
rxn05364_c0: 6-methyl-3-oxo-octanoyl-ACP:NADP+ oxidoreductase | H + NADPH + 6-methyl-3-oxo-octanoyl-ACP -> NADP + 6-methyl-3-hydroxy-octanoyl-ACP | cytosol | 1.1.1.0 | - | -
rxn05365_c0: 6-methyl-3-hydroxy-octanoyl-ACP hydro-lyase | 6-methyl-3-hydroxy-octanoyl-ACP -> H2O + 6-methyl-trans-oct-2-enoyl-ACP | cytosol | 4.2.1.0 | - | -
rxn05366_c0: 6-methyl-trans-oct-2-enoyl-ACP:NADP+ oxidoreductase (A-specific) | H + NADPH + 6-methyl-trans-oct-2-enoyl-ACP -> NADP + 6-methyl-octanoyl-ACP | cytosol | 1.3.1.0 | - | -
rxn05367_c0: 6-methyl-octanoyl-ACP:malonyl-[acyl-carrier-protein] C-acyltransferase (decarboxylating) | H + Malonyl-acyl-carrierprotein- + 6-methyl-octanoyl-ACP -> CO2 + ACP + 8-methyl-3-oxo-decanoyl-ACP | cytosol | 2.3.1.0 | mmp1211 | -
rxn05368_c0: 8-methyl-3-oxo-decanoyl-ACP:NADP+ oxidoreductase | H + NADPH + 8-methyl-3-oxo-decanoyl-ACP -> NADP + 8-methyl-3-hydroxy-decanoyl-ACP | cytosol | 1.1.1.0 | - | -
rxn05369_c0: 8-methyl-3-hydroxy-decanoyl-ACP hydro-lyase | 8-methyl-3-hydroxy-decanoyl-ACP -> H2O + 8-methyl-trans-dec-2-enoyl-ACP | cytosol | 4.2.1.0 | - | -
rxn05370_c0: 8-methyl-trans-dec-2-enoyl-ACP:NADP+ oxidoreductase (A-specific) | H + NADPH + 8-methyl-trans-dec-2-enoyl-ACP -> NADP + 8-methyl-decanoyl-ACP | cytosol | 1.3.1.0 | - | -
rxn05371_c0: 8-methyl-decanoyl-ACP:malonyl-[acyl-carrier-protein] C-acyltransferase (decarboxylating) | H + Malonyl-acyl-carrierprotein- + 8-methyl-decanoyl-ACP -> CO2 + ACP + 10-methyl-3-oxo-dodecanoyl-ACP | cytosol | 2.3.1.0 | mmp1211 | -
rxn05372_c0: 10-methyl-3-oxo-dodecanoyl-ACP:NADP+ oxidoreductase | H + NADPH + 10-methyl-3-oxo-dodecanoyl-ACP -> NADP + 10-methyl-3-hydroxy-dodecanoyl-ACP | cytosol | 1.1.1.0 | - | -
rxn05373_c0: 10-methyl-3-hydroxy-dodecanoyl-ACP hydro-lyase | 10-methyl-3-hydroxy-dodecanoyl-ACP -> H2O + 10-methyl-trans-dodec-2-enoyl-ACP | cytosol | 4.2.1.0 | - | -
rxn05374_c0: 10-methyl-trans-dodec-2-enoyl-ACP:NADP+ oxidoreductase (A-specific) | H + NADPH + 10-methyl-trans-dodec-2-enoyl-ACP -> NADP + 10-methyl-dodecanoyl-ACP | cytosol | 1.3.1.0 | - | -
rxn05375_c0: 10-methyl-dodecanoyl-ACP:malonyl-[acyl-carrier-protein] C-acyltransferase (decarboxylating) | H + Malonyl-acyl-carrierprotein- + 10-methyl-dodecanoyl-ACP -> CO2 + ACP + 12-methyl-3-oxo-tetra-decanoyl-ACP | cytosol | 2.3.1.0 | mmp1211 | -
rxn05376_c0: 12-methyl-3-oxo-tetra-decanoyl-ACP:NADP+ oxidoreductase | H + NADPH + 12-methyl-3-oxo-tetra-decanoyl-ACP -> NADP + 12-methyl-3-hydroxy-tetra-decanoyl-ACP | cytosol | 1.1.1.0 | - | -
rxn05377_c0: 12-methyl-3-hydroxy-tetra-decanoyl-ACP hydro-lyase | 12-methyl-3-hydroxy-tetra-decanoyl-ACP -> H2O + 12-methyl-trans-tetra-dec-2-enoyl-ACP | cytosol | 4.2.1.0 | - | -
rxn05378_c0: 12-methyl-trans-tetra-dec-2-enoyl-ACP:NADP+ oxidoreductase (A-specific) | H + NADPH + 12-methyl-trans-tetra-dec-2-enoyl-ACP -> NADP + 12-methyl-tetra-decanoyl-ACP | cytosol | 1.3.1.0 | - | -
rxn05379_c0: 12-methyl-tetra-decanoyl-ACP:malonyl-[acyl-carrier-protein] C-acyltransferase (decarboxylating) | H + Malonyl-acyl-carrierprotein- + 12-methyl-tetra-decanoyl-ACP -> CO2 + ACP + 14-methyl-3-oxo-hexa-decanoyl-ACP | cytosol | 2.3.1.0 | mmp1211 | -
rxn05380_c0: 14-methyl-3-oxo-hexa-decanoyl-ACP:NADP+ oxidoreductase | H + NADPH + 14-methyl-3-oxo-hexa-decanoyl-ACP -> NADP + 14-methyl-3-hydroxy-hexa-decanoyl-ACP | cytosol | 1.1.1.0 | - | -
rxn05381_c0: 14-methyl-3-hydroxy-hexa-decanoyl-ACP hydro-lyase | 14-methyl-3-hydroxy-hexa-decanoyl-ACP -> H2O + 14-methyl-trans-hexa-dec-2-enoyl-ACP | cytosol | 4.2.1.0 | - | -
rxn05438_c0: 14-methyl-trans-hexa-dec-2-enoyl-ACP:NAD+ oxidoreductase (A-specific) | H + NADH + 14-methyl-trans-hexa-dec-2-enoyl-ACP -> NAD + 14-methyl-hexa-decanoyl-ACP | cytosol | 1.3.1.0 | - | -
rxn05452_c0: 14-methyl-hexa-decanoyl-ACP:[acyl-carrier-protein] transferase | CoA + 14-methyl-hexa-decanoyl-ACP -> Anteiso C170 CoA C38H64N7O17P3S1 + ACP | cytosol | 2.3.1.0 | - | -
rxn05457_c0: tetradecanoyl-ACP:[acyl-carrier-protein] transferase | Myristoyl-CoA + ACP -> CoA + Myristoyl-ACP | cytosol | - | - | -
rxn05383_c0: 3-methylbutanoyl-CoA:[acyl-carrier-protein] transferase | ACP + Isovaleryl-CoA -> CoA + isovaleryl-ACP | cytosol | 2.3.1.0 | - | -
rxn05384_c0: 3-methylbutanoyl-ACP:malonyl-[acyl-carrier-protein] C-acyltransferase (decarboxylating) | H + Malonyl-acyl-carrierprotein- + isovaleryl-ACP -> CO2 + ACP + 5-methyl-3-oxo-hexanoyl-ACP | cytosol | 2.3.1.0 | mmp1211 | -
rxn05385_c0: 5-methyl-3-oxo-hexanoyl-ACP:NADP+ oxidoreductase | H + NADPH + 5-methyl-3-oxo-hexanoyl-ACP -> NADP + 5-methyl-3-hydroxy-hexanoyl-ACP | cytosol | 1.1.1.0 | - | -
rxn05386_c0: 5-methyl-3-hydroxy-hexanoyl-ACP hydro-lyase | 5-methyl-3-hydroxy-hexanoyl-ACP -> H2O + 5-methyl-trans-hex-2-enoyl-ACP | cytosol | 4.2.1.0 | - | -
rxn05387_c0: 5-methyl-trans-hex-2-enoyl-ACP:NADP+ oxidoreductase (A-specific) | H + NADPH + 5-methyl-trans-hex-2-enoyl-ACP -> NADP + 5-methyl-hexanoyl-ACP | cytosol | 1.3.1.0 | - | -
Citrate_synthase | H + CoA + Citrate <-> Acetyl-CoA + H2O + Oxaloacetate | cytosol | - | - | -
rxn10314_c0: anteisopentadecanoyl-lipoteichoic acid synthesis (n=24), linked, N-acetylglucosamine substituted | 24 UDP-N-acetylglucosamine + Anteisopentadecanoyllipoteichoic_acid_n=24__linked__unsubstituted <-> 24 UDP + Anteisopentadecanoyllipoteichoic_acid_n=24__linked__N-acetyl-D-glucosamine | cytosol | 2.7.8.- | mmp1423 | -
rxn10224_c0: anteisopentadecanoyl-phosphatidate cytidylyltransferase | CTP + 1_2-dianteisopentadecanoyl-sn-glycerol_3-phosphate <-> CDP-1_2-dianteisopentadecanoylglycerol + PPi | cytosol | 2.7.7.41 | mmp1698 | -
rxn10230_c0: anteisopentadecanoyl-CDPdiacylglycerol-serine O-phosphatidyltransferase | L-Serine + CDP-1_2-dianteisopentadecanoylglycerol -> H + Dianteisopentadecanoylphosphatidylserine + CMP | cytosol | 2.7.8.8 | mmp1171 | -
rxn08310_c0: CDP-diacylglycerol synthetase (n-C16:1) | CTP + 1_2-dihexadec-9-enoyl-sn-glycerol_3-phosphate <-> PPi + CDP-1_2-dihexadec-9-enoylglycerol | cytosol | 2.7.7.41 | mmp1698 | -
rxn09209_c0: Phosphatidylserine syntase (n-C16:1) | L-Serine + CDP-1_2-dihexadec-9-enoylglycerol -> H + CMP + phosphatidylserine_dihexadec-9-enoyl | cytosol | 2.7.8.8 | mmp1171 | -
rxn09450_c0: fatty-acid--CoA ligase (hexadecenoate), peroxisomal | H + CoA + ATP + hexadecenoate -> PPi + AMP + Hexadecenoyl-CoA | cytosol | - | mmp0566 | -
rxn10313_c0: isopentadecanoyl-lipoteichoic acid synthesis (n=24), linked, N-acetylglucosamine substituted | 24 UDP-N-acetylglucosamine + Isopentadecanoyllipoteichoic_acid_n=24__linked__unsubstituted <-> 24 UDP + Isopentadecanoyllipoteichoic_acid_n=24__linked__N-acetyl-D-glucosamine | cytosol | 2.7.8.- | mmp1423 | -
rxn04132_c0: rxn04132 | H2O + 5-Hydroxyisourate -> CO2 + R-Allantoin | cytosol | - | - | -
rxn04133_c0: rxn04133 | H2O + 5-Hydroxyisourate -> CO2 + Allantoin | cytosol | - | - | -
rxn10052_c0: adenylate kinase (Inorganic triphosphate) | H + AMP + Triphosphate -> ADP + PPi | cytosol | - | - | -
rxn05737_c0: FMN-dependent monooxygenase (taurine) | O2 + Taurine + FMNH2 -> Sulfite + H2O + Aminoacetaldehyde + FMN | cytosol | 1.14.14.5 | mmp0058 | -
rxn05735_c0: aldehyde dehydrogenase (aminoacetaldehyde, NAD) | H2O + NAD + Aminoacetaldehyde -> 2 H + NADH + Glycine | cytosol | - | mmp1487 | -
rxn00393_c0: D-Glucose-1-phosphate:riboflavin 5'-phosphotransferase | FMN + (2R,3S,4R,5R)-2,3,4,5,6-pentahydroxyhexanal -> Riboflavin + Glucose-1-phosphate | cytosol | 2.7.1.42 | - | -
rxn08708_c0: LPS heptose kinase I (LPS core synthesis) | ATP + heptosyl-heptosyl-kdo2-lipidA -> ADP + phospho-heptosyl-heptosyl-kdo2-lipidA | cytosol | - | - | -
rxn08712_c0: heptosyltransferase III (LPS core synthesis) | ADP-L-glycero-D-manno-heptose + phospho-heptosyl-heptosyl-kdo2-lipidA -> ADP + heptosyl-phospho-heptosyl-heptosyl-kdo2-lipidA | cytosol | - | - | -
rxn08709_c0: LPS heptose kinase II (LPS core synthesis) | ATP + heptosyl-phospho-heptosyl-heptosyl-kdo2-lipidA -> ADP + phospho-heptosyl-phospho-heptosyl-heptosyl-kdo2-lipidA | cytosol | - | - | -
rxn08954_c0: 3-deoxy-D-manno-octulosonic acid transferase III (LPS core biosynthesis) | CMP-KDO + phospho-heptosyl-phospho-heptosyl-heptosyl-kdo2-lipidA -> CMP + kdo-phospho-heptosyl-phospho-heptosyl-heptosyl-kdo2-lipidA | cytosol | - | - | -
rxn09225_c0: rhamnosyltransferase I (LPS core biosynthesis) | dTDP-rhamnose + kdo-phospho-heptosyl-phospho-heptosyl-heptosyl-kdo2-lipidA -> dTDP + inner_core_oligosaccharide_lipid_A | cytosol | - | - | -
rxn08618_c0: glucosyltransferase I (LPS core synthesis) | UDP-glucose + inner_core_oligosaccharide_lipid_A -> UDP + glucosyl-inner_core_oligosaccharide_lipid_A | cytosol | - | mmp1293 | -
rxn08583_c0: galactosyltransferase I (LPS core synthesis) | UDP-glucose + glucosyl-inner_core_oligosaccharide_lipid_A -> UDP + galactosyl-glucosyl-inner_core_oligosaccharide_lipid_A | cytosol | - | - | -
rxn08619_c0: glucosyltransferase II (LPS core synthesis) | UDP-glucose + galactosyl-glucosyl-inner_core_oligosaccharide_lipid_A -> UDP + glucosyl-galactosyl-glucosyl-inner_core_oligosaccharide_lipid_A | cytosol | - | - | -
rxn08620_c0: glucosyltransferase III (LPS core synthesis) | UDP-glucose + glucosyl-galactosyl-glucosyl-inner_core_oligosaccharide_lipid_A -> UDP + glucosyl-glucosyl-galactosyl-glucosyl-inner_core_oligosaccharide_lipid_A | cytosol | - | - | -
rxn08713_c0: heptosyltransferase IV (LPS core synthesis) | ADP-L-glycero-D-manno-heptose + glucosyl-glucosyl-galactosyl-glucosyl-inner_core_oligosaccharide_lipid_A -> ADP + core_oligosaccharide_lipid_A | cytosol | - | mmp0356 | -
rxn09562_c0: guanylate kinase (GMP:dATP) | dATP + GMP -> dADP + GDP | cytosol | - | - | -
rxn12224_c0: 2-octaprenyl-6-methoxyphenol hydroxylase | O2 + 2-Octaprenyl-6-methoxyphenol -> H2O + 2-Octaprenyl-6-methoxy-1_4-benzoquinone | cytosol | - | - | -
rxn10199_c0: Peptidoglycan subunit synthesis | Undecaprenyl-diphospho-N-acetylmuramoyl-N-acetylglucosamine-L-ala-D-glu-meso-2-6-diaminopimeloyl-D-ala-D-ala + Peptidoglycan_polymer_n-1_subunits -> Bactoprenyl_diphosphate + Peptidoglycan_polymer_n_subunits | cytosol | - | - | -
rxn00137_c0: Adenosine 3',5'-bisphosphate 3'(2')-phosphohydrolase | H2O + Adenosine_3-5-bisphosphate -> H + Phosphate + AMP | cytosol | 3.1.3.7 | - | -
rxn12225_c0: 2-octaprenylphenol hydroxylase | O2 + 2 2-Octaprenylphenol -> 2 2-Octaprenyl-6-hydroxyphenol | cytosol | - | - | -
rxn08349_c0: 2,3-diketo-5-methylthio-1-phosphopentane degradation reaction | 3 H2O + 2 NAD + 2_3-diketo5-methylthio-1-phosphopentane -> 5 H + Phosphate + Formate + 2 NADH + 4-methylthio_2-oxobutyrate | cytosol | - | - | -
Formate_hydrogenlyase | H + Formate -> CO2 + H2 | cytosol | - | mmp1298 | -
rxn03892_c0: PPTT | Isopentenyldiphosphate + pendp -> PPi + all-trans-Hexaprenyl_diphosphate | cytosol | 2.5.1.-, 2.5.1.33 | mmp0045 | -
rxn03891_c0: trans-hexaprenyltranstransferase | Isopentenyldiphosphate + all-trans-Hexaprenyl_diphosphate <-> PPi + all-trans-Heptaprenyl_diphosphate | cytosol | 2.5.1.-, 2.5.1.30 | mmp0045 | -
rxn12008_c0: rxn12008 | Isopentenyldiphosphate + all-trans-Heptaprenyl_diphosphate -> PPi + Farnesylfarnesylgeraniol | cytosol | 2.5.1.- | mmp0045 | -
rxn05256_c0: APSPTi | Reduced thioredoxin + APS -> Oxidized thioredoxin + Sulfite + AMP | cytosol | 1.8.4.10 | mmp1681 | -
ADP_glucokinase | ADP + (2R,3S,4R,5R)-2,3,4,5,6-pentahydroxyhexanal <-> D-glucose-6-phosphate + AMP | cytosol | - | mmp1296 | -
rxn00558_c0: D-Glucose-6-phosphate ketol-isomerase | D-glucose-6-phosphate <-> D-fructose-6-phosphate | cytosol | 5.3.1.9 | mmp1295 | -
Aconitase | Citrate -> H2O + cis-Aconitate | cytosol | - | mmp1480 | -
Aconitase_II | H2O + cis-Aconitate -> D-threo-Isocitrate | cytosol | - | mmp1480 | -
Isocitrate_dehydrogenase | NADP + D-threo-Isocitrate -> CO2 + NADPH + 2-oxoglutarate | cytosol | - | mmp0880 | -
2_Phosphosulfolactate_phosphohydrolase | H2O + 2R-Phosphosulfolactate -> H + Phosphate + (R)-sulfolactate | cytosol | - | mmp0161 | -
Sulfolactate dehydrogenase | NAD + (R)-sulfolactate -> H + NADH + 3-sulfopyruvate | cytosol | - | mmp1133 | -
Sulfopyruvate decarboxylase | H + 3-sulfopyruvate -> CO2 + sulfoacetaldehyde | cytosol | - | mmp0411 or mmp1689 | -
pyruvate-dependent arginine decarboxylase | H + L-Arginine -> CO2 + Agmatine | cytosol | - | mmp1582 | -
aldehyde dehydrogenase | CoA + NAD + Acetaldehyde -> H + Acetyl-CoA + NADH | cytosol | - | mmp1423 | -
CO dehydrogenase | CoA + 5-Methyl-H4MPT + CO -> Acetyl-CoA + H4MPT | cytosol | - | mmp0980 and mmp0981 and mmp0983 and mmp0984 and mmp0985 | -
rxn08527_c0: fumarate reductase | Fumarate + Menaquinol_8 <-> Succinate + Menaquinone_8 | cytosol | 1.3.99.1 | (mmp1277 and mmp1067) or mmp1277 | -
rxn08336_c0: dihydroorotic acid (menaquinone-8) | Menaquinone_8 + S-Dihydroorotate -> Menaquinol_8 + Orotate | cytosol | 1.3.3.1 | mmp0439 and mmp0919 | -
rxn08528_c0: fumarate reductase | Fumarate + 2-Demethylmenaquinol_8 <-> Succinate + 2-Demethylmenaquinone_8 | cytosol | 1.3.99.1 | (mmp1277 and mmp1067) or mmp1277 | -
rxn10094_c0: S-adenosylmethione:2-demethylmenaquinone methyltransferase | S-Adenosyl-L-methionine + 2-Demethylmenaquinone_8 -> H + Menaquinone_8 + S-Adenosyl-homocysteine | cytosol | - | mmp0497 | -
rxn04046_c0: S-adenosyl-L-methionine:cobalt-factor-II C20-methyltransferase | S-Adenosyl-L-methionine + Cobalt-precorrin_2 <-> H + S-Adenosyl-homocysteine + Cobalt-precorrin_3 | cytosol | 2.1.1.151 | mmp0319 | -
rxn13661_c0: S-adenosylmethione:2-demthylmenaquinone methyltransferase (menaquinone 7) | H + S-Adenosyl-homocysteine + Menaquinone_7 -> S-Adenosyl-L-methionine + 2dmmq7 | cytosol | - | - | -
rxn05267_c0: DHNAOT7 | CO2 + NADH + PPi + 2dmmq7 -> NAD + all-trans-Heptaprenyl_diphosphate + 1-4-Dihydroxy-2-naphthoate | cytosol | - | - | -
rxn02898_c0: O-Succinylbenzoyl-CoA 1,4-dihydroxy-2-naphthoate-lyase | CoA + 1-4-Dihydroxy-2-naphthoate -> Succinylbenzoyl-CoA | cytosol | 4.1.3.36 | - | -
rxn08180_c0: Biotin synthase | S-Adenosyl-L-methionine + Dethiobiotin + S -> H + L-Methionine + 5'-Deoxyadenosine + BIOT | cytosol | 2.8.1.6 | mmp1238 | -
rxn11944_c0: Methyltransferase | Tetrahydropteroyltri-L-glutamate + S-Adenosyl-L-methionine -> H + 5-Methyltetrahydropteroyltri-L-glutamate + S-Adenosyl-homocysteine | cytosol | 2.1.1.- | mmp0401 | -
rxn09315_c0: Trimethylamine N-oxide reductase (demethylmenaquinol 8) | H2O + 2-Demethylmenaquinone_8 + CH33N -> H + 2-Demethylmenaquinol_8 + CH33NO | cytosol | - | mmp1502 | -
rxn09180_c0: protoporphyrinogen oxidase (anaerobic) | 3 Succinate + Protoporphyrin -> 3 Fumarate + ProtoporphyrinogenIX | cytosol | 1.3.3.4 | - | -